B_wexlerae (DriesClose/Validation-PaRMMoSaHN): L-arabinose degradation I
Organism: an organism or community that the file does not name
4 reactions and 4 genes.

reaction | equation | compartment | EC | gene rule | PMID
L-Arabinose aldose-ketose-isomerase | L-Arabinose <-> L-Ribulose | cytosol | 5.3.1.4 | KMAKEL_05900 | -
L-Arabinose aldose-ketose-isomerase | beta-L-Arabinose <-> L-Ribulose | cytosol | 5.3.1.4 | KMAKEL_05900 | -
L-Arabinose aldose-ketose-isomerase | alpha-L-Arabinose <-> L-Ribulose | cytosol | 5.3.1.4 | KMAKEL_05900 | -
L-ribulose-5-phosphate 4-epimerase | L-ribulose-5-phosphate <-> D-Xylulose5-phosphate | cytosol | 5.1.3.4 | KMAKEL_07625 or KMAKEL_12100 or KMAKEL_21420 | -

Genes: KMAKEL_05900, KMAKEL_07625, KMAKEL_12100, KMAKEL_21420